output (mishakula-group/BioEMMA_article): conversion of succinate to propanoate
Organism: an organism or community that the file does not name
3 reactions and 5 genes.

1. (R)-Methylmalonyl-CoA CoA-carbonylmutase, EC 5.4.99.2
   L-methylmalonyl-CoA <-> Succinyl-CoA  (cytosol)
   Genes: GJPNBCKF_02383
   KEGG R00833; MetaNetX MNXR101661

2. Propanoyl-CoA: succinate CoA-transferase, EC 2.8.3.27
   Succinate + Propionyl-CoA <-> Succinyl-CoA + Propionate  (cytosol)
   Genes: GJPNBCKF_02386
   MetaNetX MNXR123152

3. methylmalonyl-CoA carboxy-lyase, EC 4.1.1.9
   H+ + L-methylmalonyl-CoA -> CO2 + Propionyl-CoA  (cytosol)
   Genes: (GJPNBCKF_00184 or GJPNBCKF_02385) and GJPNBCKF_01371